sterculate biosynthesis in an organism or community that the file does not name
Subsystem of filtered-Reactions.tbl (DriesClose/Validation-PaRMMoSaHN), a genome-scale metabolic model of an organism or community that the file does not name. It holds 5 reactions and 1 gene.

- S-Adenosyl-L-methionine + Phospholipid olefinic fatty acid → H+ + S-Adenosyl-homocysteine + Phospholipid cyclopropane fatty acid in the cytosol. S-Adenosyl-L-methionine:unsaturated-phospholipid methyltransferase (cyclizing) (EC 2.1.1.79), encoded by NOEMGP_10970.
- 2 S-Adenosyl-L-methionine + phosphatidylethanolamine dihexadec-9enoyl → 3 H+ + 2 S-Adenosyl-homocysteine + cyclopropane phosphatidylethanolamine dihexadec-9,10-cyclo-anoyl in the cytosol. cyclopropane fatty acid synthase (Phosphatidylethanolamine, n-C16:0) (EC 2.1.1.79), encoded by NOEMGP_10970.
- 2 S-Adenosyl-L-methionine + Phosphatidylglycerol dihexadec-9-enoyl → 2 H+ + 2 S-Adenosyl-homocysteine + cyclopropane phosphatidylglycerol dihexadec-9,10-cyclo-anoyl in the cytosol. cyclopropane fatty acid synthase (Phosphatidylglycerol, n-C16:0) (EC 2.1.1.79), encoded by NOEMGP_10970.
- 2 S-Adenosyl-L-methionine + phosphatidylethanolamine dioctadec-11-enoyl → 3 H+ + 2 S-Adenosyl-homocysteine + cyclopropane phosphatidylethanolamine dioctadec-11,12-cyclo-anoyl in the cytosol. cyclopropane fatty acid synthase (Phosphatidylethanolamine, n-C18:0) (EC 2.1.1.79), encoded by NOEMGP_10970.
- 2 S-Adenosyl-L-methionine + Phosphatidylglycerol dioctadec-11-enoyl → 2 H+ + 2 S-Adenosyl-homocysteine + cyclopropane phosphatidylglycerol dioctadec-11,12-cyclo-anoyl in the cytosol. cyclopropane fatty acid synthase (Phosphatidylglycerol, n-C18:0) (EC 2.1.1.79), encoded by NOEMGP_10970.